A KEGG organism pathway
Organism: Pediococcus pentosaceus SL4 (Prokaryotes > Bacteria > Bacilli > Pediococcus)
Genes are placed on KEGG's reference pathway by orthology. The organism may not use every step.

[Reaction sequence 1]
1) Acetyl-[acyl-carrier protein] + Malonyl-[acyl-carrier protein] => Acetoacetyl-[acp]. Acetyl-[acyl-carrier protein] + Malonyl-[acyl-carrier protein] <=> Acetoacetyl-[acp] + CO2 + Acyl-carrier protein (R04355, EC 2.3.1.179). Catalysed by 3-oxoacyl-[acyl-carrier-protein] synthase II: T256_04195.
2) Acetoacetyl-[acp] => (3R)-3-Hydroxybutanoyl-[acyl-carrier protein]. (3R)-3-Hydroxybutanoyl-[acyl-carrier protein] + NADP+ <=> Acetoacetyl-[acp] + NADPH + H+ (R04533, EC 1.1.1.100). Catalysed by 3-oxoacyl-[acyl-carrier protein] reductase: T256_04190, T256_04410, T256_06315.
3) (3R)-3-Hydroxybutanoyl-[acyl-carrier protein] => But-2-enoyl-[acyl-carrier protein]. (3R)-3-Hydroxybutanoyl-[acyl-carrier protein] <=> But-2-enoyl-[acyl-carrier protein] + H2O (R04428, EC 4.2.1.59). Catalysed by 3-hydroxyacyl-[acyl-carrier-protein] dehydratase: T256_04170, T256_04205.
4) But-2-enoyl-[acyl-carrier protein] => Butyryl-[acp]. Butyryl-[acp] + NAD+ <=> But-2-enoyl-[acyl-carrier protein] + NADH + H+ (R04429, EC 1.3.1.9). Catalysed by enoyl-[acyl-carrier protein] reductase I: T256_04225. Alternatively: Butyryl-[acp] + NADP+ <=> But-2-enoyl-[acyl-carrier protein] + NADPH + H+ (R04430, EC 1.3.1.10). Catalysed by enoyl-[acyl-carrier protein] reductase I: T256_04225.
5) Butyryl-[acp] + Malonyl-[acyl-carrier protein] => 3-Oxohexanoyl-[acp]. Butyryl-[acp] + Malonyl-[acyl-carrier protein] <=> 3-Oxohexanoyl-[acp] + CO2 + Acyl-carrier protein (R04952, EC 2.3.1.179). Catalysed by 3-oxoacyl-[acyl-carrier-protein] synthase II: T256_04195.
6) 3-Oxohexanoyl-[acp] => (3R)-3-Hydroxyhexanoyl-[acyl-carrier protein]. (3R)-3-Hydroxyhexanoyl-[acyl-carrier protein] + NADP+ <=> 3-Oxohexanoyl-[acp] + NADPH + H+ (R04953, EC 1.1.1.100). Catalysed by 3-oxoacyl-[acyl-carrier protein] reductase: T256_04190, T256_04410, T256_06315.
7) (3R)-3-Hydroxyhexanoyl-[acyl-carrier protein] => trans-Hex-2-enoyl-[acp]. (3R)-3-Hydroxyhexanoyl-[acyl-carrier protein] <=> trans-Hex-2-enoyl-[acp] + H2O (R04954, EC 4.2.1.59). Catalysed by 3-hydroxyacyl-[acyl-carrier-protein] dehydratase: T256_04170, T256_04205.
8) trans-Hex-2-enoyl-[acp] => Hexanoyl-[acp]. Hexanoyl-[acp] + NAD+ <=> trans-Hex-2-enoyl-[acp] + NADH + H+ (R04955, EC 1.3.1.9). Catalysed by enoyl-[acyl-carrier protein] reductase I: T256_04225. Alternatively: Hexanoyl-[acp] + NADP+ <=> trans-Hex-2-enoyl-[acp] + NADPH + H+ (R04956, EC 1.3.1.10). Catalysed by enoyl-[acyl-carrier protein] reductase I: T256_04225.
9) Hexanoyl-[acp] + Malonyl-[acyl-carrier protein] => 3-Oxooctanoyl-[acp]. Hexanoyl-[acp] + Malonyl-[acyl-carrier protein] <=> 3-Oxooctanoyl-[acp] + CO2 + Acyl-carrier protein (R04957, EC 2.3.1.179). Catalysed by 3-oxoacyl-[acyl-carrier-protein] synthase II: T256_04195.
10) 3-Oxooctanoyl-[acp] => (3R)-3-Hydroxyoctanoyl-[acyl-carrier protein]. (3R)-3-Hydroxyoctanoyl-[acyl-carrier protein] + NADP+ <=> 3-Oxooctanoyl-[acp] + NADPH + H+ (R04536, EC 1.1.1.100). Catalysed by 3-oxoacyl-[acyl-carrier protein] reductase: T256_04190, T256_04410, T256_06315.
11) (3R)-3-Hydroxyoctanoyl-[acyl-carrier protein] => trans-Oct-2-enoyl-[acp]. (3R)-3-Hydroxyoctanoyl-[acyl-carrier protein] <=> trans-Oct-2-enoyl-[acp] + H2O (R04537, EC 4.2.1.59). Catalysed by 3-hydroxyacyl-[acyl-carrier-protein] dehydratase: T256_04170, T256_04205.
12) trans-Oct-2-enoyl-[acp] => Octanoyl-[acp]. Octanoyl-[acp] + NAD+ <=> trans-Oct-2-enoyl-[acp] + NADH + H+ (R04958, EC 1.3.1.9). Catalysed by enoyl-[acyl-carrier protein] reductase I: T256_04225. Alternatively: Octanoyl-[acp] + NADP+ <=> trans-Oct-2-enoyl-[acp] + NADPH + H+ (R04959, EC 1.3.1.10). Catalysed by enoyl-[acyl-carrier protein] reductase I: T256_04225.
13) Octanoyl-[acp] + Malonyl-[acyl-carrier protein] => 3-Oxodecanoyl-[acp]. Octanoyl-[acp] + Malonyl-[acyl-carrier protein] <=> 3-Oxodecanoyl-[acp] + CO2 + Acyl-carrier protein (R04960, EC 2.3.1.179). Catalysed by 3-oxoacyl-[acyl-carrier-protein] synthase II: T256_04195.
14) 3-Oxodecanoyl-[acp] => (3R)-3-Hydroxydecanoyl-[acyl-carrier protein]. (3R)-3-Hydroxydecanoyl-[acyl-carrier protein] + NADP+ <=> 3-Oxodecanoyl-[acp] + NADPH (R04534, EC 1.1.1.100). Catalysed by 3-oxoacyl-[acyl-carrier protein] reductase: T256_04190, T256_04410, T256_06315.
15) (3R)-3-Hydroxydecanoyl-[acyl-carrier protein] => trans-Dec-2-enoyl-[acp]. (3R)-3-Hydroxydecanoyl-[acyl-carrier protein] <=> trans-Dec-2-enoyl-[acp] + H2O (R04535, EC 4.2.1.59). Catalysed by 3-hydroxyacyl-[acyl-carrier-protein] dehydratase: T256_04170, T256_04205.
16) trans-Dec-2-enoyl-[acp] => Decanoyl-[acp]. Decanoyl-[acp] + NAD+ <=> trans-Dec-2-enoyl-[acp] + NADH + H+ (R04961, EC 1.3.1.9). Catalysed by enoyl-[acyl-carrier protein] reductase I: T256_04225. Alternatively: Decanoyl-[acp] + NADP+ <=> trans-Dec-2-enoyl-[acp] + NADPH + H+ (R04962, EC 1.3.1.10). Catalysed by enoyl-[acyl-carrier protein] reductase I: T256_04225.
17) Decanoyl-[acp] + Malonyl-[acyl-carrier protein] => 3-Oxododecanoyl-[acp]. Decanoyl-[acp] + Malonyl-[acyl-carrier protein] <=> 3-Oxododecanoyl-[acp] + CO2 + Acyl-carrier protein (R04963, EC 2.3.1.179). Catalysed by 3-oxoacyl-[acyl-carrier-protein] synthase II: T256_04195.
18) 3-Oxododecanoyl-[acp] => (3R)-3-Hydroxydodecanoyl-[acyl-carrier protein]. (3R)-3-Hydroxydodecanoyl-[acyl-carrier protein] + NADP+ <=> 3-Oxododecanoyl-[acp] + NADPH + H+ (R04964, EC 1.1.1.100). Catalysed by 3-oxoacyl-[acyl-carrier protein] reductase: T256_04190, T256_04410, T256_06315.
19) (3R)-3-Hydroxydodecanoyl-[acyl-carrier protein] => trans-Dodec-2-enoyl-[acp]. (3R)-3-Hydroxydodecanoyl-[acyl-carrier protein] <=> trans-Dodec-2-enoyl-[acp] + H2O (R04965, EC 4.2.1.59). Catalysed by 3-hydroxyacyl-[acyl-carrier-protein] dehydratase: T256_04170, T256_04205.
20) trans-Dodec-2-enoyl-[acp] => Dodecanoyl-[acyl-carrier protein]. Dodecanoyl-[acyl-carrier protein] + NAD+ <=> trans-Dodec-2-enoyl-[acp] + NADH + H+ (R04724, EC 1.3.1.9). Catalysed by enoyl-[acyl-carrier protein] reductase I: T256_04225. Alternatively: Dodecanoyl-[acyl-carrier protein] + NADP+ <=> trans-Dodec-2-enoyl-[acp] + NADPH + H+ (R04725, EC 1.3.1.10). Catalysed by enoyl-[acyl-carrier protein] reductase I: T256_04225.
21) Dodecanoyl-[acyl-carrier protein] + Malonyl-[acyl-carrier protein] => 3-Oxotetradecanoyl-[acp]. Dodecanoyl-[acyl-carrier protein] + Malonyl-[acyl-carrier protein] <=> 3-Oxotetradecanoyl-[acp] + CO2 + Acyl-carrier protein (R04726, EC 2.3.1.179). Catalysed by 3-oxoacyl-[acyl-carrier-protein] synthase II: T256_04195.
22) 3-Oxotetradecanoyl-[acp] => (3R)-3-Hydroxytetradecanoyl-[acyl-carrier protein]. (3R)-3-Hydroxytetradecanoyl-[acyl-carrier protein] + NADP+ <=> 3-Oxotetradecanoyl-[acp] + NADPH + H+ (R04566, EC 1.1.1.100). Catalysed by 3-oxoacyl-[acyl-carrier protein] reductase: T256_04190, T256_04410, T256_06315.
23) (3R)-3-Hydroxytetradecanoyl-[acyl-carrier protein] => trans-Tetradec-2-enoyl-[acp]. (3R)-3-Hydroxytetradecanoyl-[acyl-carrier protein] <=> trans-Tetradec-2-enoyl-[acp] + H2O (R04568, EC 4.2.1.59). Catalysed by 3-hydroxyacyl-[acyl-carrier-protein] dehydratase: T256_04170, T256_04205.
24) trans-Tetradec-2-enoyl-[acp] => Tetradecanoyl-[acp]. Tetradecanoyl-[acp] + NAD+ <=> trans-Tetradec-2-enoyl-[acp] + NADH + H+ (R04966, EC 1.3.1.9). Catalysed by enoyl-[acyl-carrier protein] reductase I: T256_04225. Alternatively: Tetradecanoyl-[acp] + NADP+ <=> trans-Tetradec-2-enoyl-[acp] + NADPH + H+ (R04967, EC 1.3.1.10). Catalysed by enoyl-[acyl-carrier protein] reductase I: T256_04225.
25) Tetradecanoyl-[acp] + Malonyl-[acyl-carrier protein] => 3-Oxohexadecanoyl-[acp]. Tetradecanoyl-[acp] + Malonyl-[acyl-carrier protein] <=> 3-Oxohexadecanoyl-[acp] + CO2 + Acyl-carrier protein (R04968, EC 2.3.1.179). Catalysed by 3-oxoacyl-[acyl-carrier-protein] synthase II: T256_04195.
26) 3-Oxohexadecanoyl-[acp] => (3R)-3-Hydroxypalmitoyl-[acyl-carrier protein]. (3R)-3-Hydroxypalmitoyl-[acyl-carrier protein] + NADP+ <=> 3-Oxohexadecanoyl-[acp] + NADPH + H+ (R04543, EC 1.1.1.100). Catalysed by 3-oxoacyl-[acyl-carrier protein] reductase: T256_04190, T256_04410, T256_06315.
27) (3R)-3-Hydroxypalmitoyl-[acyl-carrier protein] => trans-Hexadec-2-enoyl-[acp]. (3R)-3-Hydroxypalmitoyl-[acyl-carrier protein] <=> trans-Hexadec-2-enoyl-[acp] + H2O (R04544, EC 4.2.1.59). Catalysed by 3-hydroxyacyl-[acyl-carrier-protein] dehydratase: T256_04170, T256_04205.
28) trans-Hexadec-2-enoyl-[acp] => Hexadecanoyl-[acp]. Hexadecanoyl-[acp] + NAD+ <=> trans-Hexadec-2-enoyl-[acp] + NADH + H+ (R04969, EC 1.3.1.9). Catalysed by enoyl-[acyl-carrier protein] reductase I: T256_04225. Alternatively: Hexadecanoyl-[acp] + NADP+ <=> trans-Hexadec-2-enoyl-[acp] + NADPH + H+ (R04970, EC 1.3.1.10). Catalysed by enoyl-[acyl-carrier protein] reductase I: T256_04225.

[Reaction sequence 2 (genes listed for only part of it)]
1) Acetyl-CoA => Malonyl-CoA. ATP + Acetyl-CoA + HCO3- <=> ADP + Orthophosphate + Malonyl-CoA (R00742, EC 6.4.1.2). Catalysed by acetyl-CoA carboxylase, biotin carboxylase subunit: T256_04210; acetyl-CoA carboxylase carboxyl transferase subunit alpha: T256_04220; acetyl-CoA carboxylase carboxyl transferase subunit beta: T256_04215; acetyl-CoA carboxylase biotin carboxyl carrier protein: T256_04200.
2) Malonyl-CoA => Malonyl-[acyl-carrier protein]. Malonyl-CoA + Acyl-carrier protein <=> CoA + Malonyl-[acyl-carrier protein] (R01626, EC 2.3.1.39). Catalysed by [acyl-carrier-protein] S-malonyltransferase: T256_04185.
3) From the substrate of step 1: Acetyl-CoA => Acetyl-[acyl-carrier protein]. Reaction R01624. No gene is listed for this step.
4) Acetyl-[acyl-carrier protein] + Malonyl-[acyl-carrier protein] => Acetoacetyl-[acp]. Reaction R04355 (T256_04195), as in step 1 of reaction sequence 1.
* Alternative to steps 3-4: Acetyl-CoA + Malonyl-[acyl-carrier protein] => Acetoacetyl-[acp]. Acetyl-CoA + Malonyl-[acyl-carrier protein] <=> Acetoacetyl-[acp] + CoA + CO2 (R10707, EC 2.3.1.180). Catalysed by 3-oxoacyl-[acyl-carrier-protein] synthase III: T256_04175, T256_07465.

[Further reactions]
* Hexadecanoyl-[acp] => 3-Oxostearoyl-[acp]. Hexadecanoyl-[acp] + Malonyl-[acyl-carrier protein] <=> 3-Oxostearoyl-[acp] + Acyl-carrier protein + CO2 (R07762, EC 2.3.1.179). Catalysed by 3-oxoacyl-[acyl-carrier-protein] synthase II: T256_04195.
* 3-Oxostearoyl-[acp] => (3R)-3-Hydroxyoctadecanoyl-[acyl-carrier protein]. 3-Oxostearoyl-[acp] + NADPH + H+ <=> (3R)-3-Hydroxyoctadecanoyl-[acyl-carrier protein] + NADP+ (R07763, EC 1.1.1.100). Catalysed by 3-oxoacyl-[acyl-carrier protein] reductase: T256_04190, T256_04410, T256_06315.
* (3R)-3-Hydroxyoctadecanoyl-[acyl-carrier protein] => (2E)-Octadecenoyl-[acp]. (3R)-3-Hydroxyoctadecanoyl-[acyl-carrier protein] <=> (2E)-Octadecenoyl-[acp] + H2O (R07764, EC 2.3.1.-, 4.2.1.-). Catalysed by 3-hydroxyacyl-[acyl-carrier-protein] dehydratase: T256_04170, T256_04205.
* (2E)-Octadecenoyl-[acp] => Octadecanoyl-[acyl-carrier protein]. (2E)-Octadecenoyl-[acp] + NADH + H+ <=> Octadecanoyl-[acyl-carrier protein] + NAD+ (R07765, EC 1.3.1.9). Catalysed by enoyl-[acyl-carrier protein] reductase I: T256_04225.

This pathway is Fatty acid metabolism - Pediococcus pentosaceus SL4.
KEGG pathway ppen01212
Class: Pathway map

[Modules complete in this genome]
* Fatty acid biosynthesis, initiation (M00082)
* Fatty acid biosynthesis, elongation (M00083)
